585528.6 (emmamglass/Gardnerella_Pangenome): Exchange and demand reactions
Organism: Gardnerella vaginalis ATCC 14018 = JCM 11026
48 reactions.

Boundary reactions, extracellular, both ways: fe3; 3MOP; K+; Ca2+; Episterol; gly-L-asn; hexacosanoate; FADH2; Tetrathionate; Manganese(IV) oxide; L-Histidine; Co3+; Dethiobiotin; Na+; Mg; TPP; Ubiquinol-8; H+; O2; methymenaquinol 7; Phosphate; L-Alanine; L-Arginine; L-Asparagine; L-Aspartate; L-Cysteine; L-Glutamine; L-Glutamate; Glycine; L-Isoleucine; L-Leucine; L-Lysine; L-Methionine; L-Phenylalanine; L-Proline; L-Serine; L-Threonine; L-Tryptophan; L-Tyrosine; L-Valine; D-Glucose; Co2+; Mn2+; Fe2+; Cl-; Histidine.
Boundary reactions, cytosol, both ways: NADPH.
Boundary reactions, cytosol, leaves the system: Biomass.